# Metabolic pathways - Micromonospora halotolerans (part 8 of 8)
KEGG pathway mhaw01100
Organism: Micromonospora halotolerans (Prokaryotes > Bacteria > Actinomycetota > Micromonospora)
Derived from the reference map by orthology, which does not show that the pathway is active here.

Further reactions:
- 4-Carboxy-4-hydroxy-2-oxoadipate <=> Oxaloacetate. 4-Carboxy-4-hydroxy-2-oxoadipate <=> Oxaloacetate + Pyruvate (R00350, EC 4.1.3.17). Catalysed by 4-hydroxy-4-methyl-2-oxoglutarate aldolase: RMN56_28205.
- 4-Hydroxy-2-oxoglutarate <=> Glyoxylate. 4-Hydroxy-2-oxoglutarate <=> Pyruvate + Glyoxylate (R00470, EC 4.1.3.42). Catalysed by 2-dehydro-3-deoxyphosphogluconate aldolase / (4S)-4-hydroxy-2-oxoglutarate aldolase: RMN56_24050, RMN56_26070.
- L-Asparagine <=> L-Aspartate. L-Asparagine + H2O <=> L-Aspartate + Ammonia (R00485, EC 3.5.1.1). Catalysed by L-asparaginase: RMN56_03555.
- L-Asparagine <=> L-Aspartate. ATP + L-Aspartate + L-Glutamine + H2O <=> AMP + Diphosphate + L-Asparagine + L-Glutamate (R00578, EC 6.3.5.4). Catalysed by asparagine synthase (glutamine-hydrolysing): RMN56_02305, RMN56_07050, asnB (RMN56_22085), RMN56_24755.
- ITP <=> IMP. ITP + H2O <=> IMP + Diphosphate (R00720, EC 3.6.1.66). Catalysed by XTP/dITP diphosphohydrolase: rdgB.
- ITP <=> IDP. ATP + IDP <=> ADP + ITP (R00722, EC 2.7.4.6). Catalysed by nucleoside-diphosphate kinase: ndk.
- Ethanol <=> Acetaldehyde. Ethanol + NAD+ <=> Acetaldehyde + NADH + H+ (R00754, EC 1.1.1.1). Catalysed by S-(hydroxymethyl)glutathione dehydrogenase / alcohol dehydrogenase: RMN56_00660.
- Dolichyl phosphate D-mannose <=> GDP-mannose + Dolichyl phosphate. GDP-mannose + Dolichyl phosphate <=> GDP + Dolichyl phosphate D-mannose (R01009, EC 2.4.1.83). Catalysed by dolichol-phosphate mannosyltransferase: RMN56_00975, RMN56_27140.
- D-Ribose <=> D-Ribose 5-phosphate. ATP + D-Ribose <=> ADP + D-Ribose 5-phosphate (R01051, EC 2.7.1.15). Catalysed by ribokinase: RMN56_05195, RMN56_24780, RMN56_25870, RMN56_27780.
- ADP-ribose <=> D-Ribose 5-phosphate. ADP-ribose + H2O <=> AMP + D-Ribose 5-phosphate (R01054, EC 3.6.1.13, 3.6.1.-). Catalysed by ADP-ribose diphosphatase: RMN56_19090.
- Histamine <=> L-Histidine. L-Histidine <=> Histamine + CO2 (R01167, EC 4.1.1.22). Catalysed by histidine decarboxylase: RMN56_22045.
- Butanal <=> Butanoyl-CoA. Butanal + CoA + NAD+ <=> Butanoyl-CoA + NADH + H+ (R01172, EC 1.2.1.10). Catalysed by acetaldehyde dehydrogenase: RMN56_17995.
- 1,4-beta-D-Xylan <=> D-Xylose. D-Xylose + 1,4-beta-D-Xylan <=> 1,4-beta-D-Xylan + H2O (R01433, EC 3.2.1.37). Catalysed by xylan 1,4-beta-xylosidase: RMN56_29620, RMN56_29625.
- D-Xylose <=> D-Xylulose (R01432, EC 5.3.1.5). Catalysed by xylose isomerase: xylA.
- D-Xylose <=> Xylitol. Xylitol + Oxygen <=> D-Xylose + Hydrogen peroxide (R07152, EC 1.1.3.41). Catalysed by alditol oxidase: RMN56_19080.
- Cob(I)alamin <=> Cobamide coenzyme. ATP + Cob(I)alamin <=> Triphosphate + Cobamide coenzyme (R01492, EC 2.5.1.17). Catalysed by cob(I)alamin adenosyltransferase: RMN56_17235; cob(I)alamin adenosyltransferase: cobO.
- Deoxycytidine <=> dCMP. dCMP + H2O <=> Deoxycytidine + Orthophosphate (R01664, EC 3.1.3.5). Catalysed by 5'-nucleotidase: RMN56_12985; 5'-nucleotidase: RMN56_22170.
- Pyridoxal <=> Pyridoxine. Pyridoxine + NADP+ <=> Pyridoxal + NADPH + H+ (R01708, EC 1.1.1.65). Catalysed by pyridoxine 4-dehydrogenase: RMN56_02470, RMN56_05935, RMN56_21295.
- Pyridoxal <=> Pyridoxamine. Pyridoxamine + H2O + Oxygen <=> Pyridoxal + Ammonia + Hydrogen peroxide (R01710, EC 1.4.3.5). Catalysed by pyridoxamine 5'-phosphate oxidase: RMN56_06950, pdxH.
- Pyridoxal <=> Pyridoxine. Pyridoxine + Oxygen <=> Pyridoxal + Hydrogen peroxide (R01711, EC 1.4.3.5). Catalysed by pyridoxamine 5'-phosphate oxidase: RMN56_06950, pdxH.
- (R)-S-Lactoylglutathione <=> (R)-Lactate. (R)-S-Lactoylglutathione + H2O <=> Glutathione + (R)-Lactate (R01736, EC 3.1.2.6). Catalysed by hydroxyacylglutathione hydrolase: RMN56_00545.
- O-Acetyl-L-homoserine <=> L-Homocysteine. O-Acetyl-L-homoserine + Thiosulfate + Thioredoxin + H+ <=> L-Homocysteine + Sulfite + Thioredoxin disulfide + Acetate (R02026). Catalysed by cystathionine gamma-synthase: RMN56_07020.
- Imidazole-4-acetaldehyde <=> Imidazole-4-acetate. Imidazole-4-acetaldehyde + NAD+ + H2O <=> Imidazole-4-acetate + NADH + H+ (R04065, EC 1.2.1.3). Catalysed by aldehyde dehydrogenase (NAD+): RMN56_00665, RMN56_07640.
- N-Methylhistamine <=> Methylimidazole acetaldehyde. N-Methylhistamine + H2O + Oxygen <=> Methylimidazole acetaldehyde + Ammonia + Hydrogen peroxide (R04674, EC 1.4.3.4). Catalysed by monoamine oxidase: RMN56_23860.
- Nicotinamide-beta-riboside <=> Nicotinamide. Nicotinamide-beta-riboside + Orthophosphate <=> Nicotinamide + alpha-D-Ribose 1-phosphate (R02294, EC 2.4.2.1). Catalysed by purine-nucleoside phosphorylase: deoD.
- Nicotinamide-beta-riboside <=> Nicotinamide D-ribonucleotide. Nicotinamide D-ribonucleotide + H2O <=> Nicotinamide-beta-riboside + Orthophosphate (R02323, EC 3.1.3.5). Catalysed by 5'-nucleotidase: RMN56_12985; 5'-nucleotidase: RMN56_22170.
- Nicotinamide D-ribonucleotide <=> NAD+. NAD+ + H2O <=> AMP + Nicotinamide D-ribonucleotide (R00103, EC 3.6.1.22). Catalysed by NAD+ diphosphatase: RMN56_07235, nudC.
- Nicotinamide D-ribonucleotide <=> NAD+. ATP + Nicotinamide D-ribonucleotide <=> Diphosphate + NAD+ (R00137, EC 2.7.7.1, 2.7.7.18). Catalysed by nicotinate-nucleotide adenylyltransferase: nadD; HTH-type transcriptional regulator, transcriptional repressor of NAD biosynthesis genes: RMN56_21495.
- Nicotinamide D-ribonucleotide <=> Nicotinate D-ribonucleotide. Nicotinamide D-ribonucleotide + H2O <=> Nicotinate D-ribonucleotide + Ammonia (R02322, EC 3.5.1.42). Catalysed by nicotinamide-nucleotide amidase: RMN56_03845.
- Nicotinamide-beta-riboside <=> Nicotinamide D-ribonucleotide. ATP + Nicotinamide-beta-riboside <=> ADP + Nicotinamide D-ribonucleotide (R02324, EC 2.7.1.22). Catalysed by HTH-type transcriptional regulator, transcriptional repressor of NAD biosynthesis genes: RMN56_21495.
- L-Rhamnose <=> L-Rhamnulose (R02437, EC 5.3.1.14). Catalysed by L-rhamnose isomerase / sugar isomerase: rhaI (RMN56_29810).
- L-Rhamnulose <=> L-Rhamnulose 1-phosphate. ATP + L-Rhamnulose <=> ADP + L-Rhamnulose 1-phosphate (R03014, EC 2.7.1.5). Catalysed by rhamnulokinase: RMN56_29800.
- Deoxycytidine <=> Deoxyuridine. Deoxycytidine + H2O <=> Deoxyuridine + Ammonia (R02485, EC 3.5.4.5). Catalysed by cytidine deaminase: RMN56_01370, RMN56_07770.
- Deoxyuridine <=> dUMP. ATP + Deoxyuridine <=> ADP + dUMP (R02099, EC 2.7.1.21). Catalysed by thymidine kinase: RMN56_26935.
- Deoxyuridine <=> dUMP. dUMP + H2O <=> Deoxyuridine + Orthophosphate (R02102, EC 3.1.3.5). Catalysed by 5'-nucleotidase: RMN56_12985; 5'-nucleotidase: RMN56_22170.
- Deoxyuridine <=> Uracil. Deoxyuridine + Orthophosphate <=> Uracil + 2-Deoxy-D-ribose 1-phosphate (R02484, EC 2.4.2.4, 2.4.2.1). Catalysed by thymidine phosphorylase: RMN56_07765; purine-nucleoside phosphorylase: deoD.
- beta-D-Fructose 6-phosphate <=> alpha-D-Glucose 6-phosphate. alpha-D-Glucose 6-phosphate <=> beta-D-Fructose 6-phosphate (R02740, EC 5.3.1.9). Catalysed by glucose-6-phosphate isomerase: RMN56_21685, pgi; glucose/mannose-6-phosphate isomerase: RMN56_06635.
- 2-Deoxy-D-ribose 5-phosphate <=> D-Glyceraldehyde 3-phosphate. 2-Deoxy-D-ribose 5-phosphate <=> D-Glyceraldehyde 3-phosphate + Acetaldehyde (R01066, EC 4.1.2.4). Catalysed by deoxyribose-phosphate aldolase: deoC (RMN56_07635).
- 2-Deoxy-D-ribose 5-phosphate <=> Deoxyribose. 2-Deoxy-D-ribose 5-phosphate + ADP <=> Deoxyribose + ATP (R02750, EC 2.7.1.15). Catalysed by ribokinase: RMN56_05195, RMN56_24780, RMN56_25870, RMN56_27780.
- 3-Oxoacyl-[acyl-carrier protein] <=> (3R)-3-Hydroxyacyl-[acyl-carrier protein]. (3R)-3-Hydroxyacyl-[acyl-carrier protein] + NADP+ <=> 3-Oxoacyl-[acyl-carrier protein] + NADPH + H+ (R02767, EC 1.1.1.100). Catalysed by 3-oxoacyl-[acyl-carrier protein] reductase: RMN56_01260, RMN56_08290, RMN56_10660, RMN56_12860, fabG, RMN56_18515, RMN56_19565, RMN56_21830, RMN56_29360.
- UDP-N-acetylmuramoyl-L-alanyl-gamma-D-glutamyl-L-lysine <=> UDPMurNAc(oyl-L-Ala-D-gamma-Glu-L-Lys-D-Ala-D-Ala). ATP + UDP-N-acetylmuramoyl-L-alanyl-gamma-D-glutamyl-L-lysine + D-Alanyl-D-alanine <=> ADP + Orthophosphate + UDPMurNAc(oyl-L-Ala-D-gamma-Glu-L-Lys-D-Ala-D-Ala) (R04573, EC 6.3.2.10). Catalysed by UDP-N-acetylmuramoyl-tripeptide--D-alanyl-D-alanine ligase: murF.
- UDPMurNAc(oyl-L-Ala-D-gamma-Glu-L-Lys-D-Ala-D-Ala) <=> MurAc(oyl-L-Ala-D-gamma-Glu-L-Lys-D-Ala-D-Ala)-diphospho-undecaprenol. UDPMurNAc(oyl-L-Ala-D-gamma-Glu-L-Lys-D-Ala-D-Ala) + di-trans,poly-cis-Undecaprenyl phosphate <=> UMP + MurAc(oyl-L-Ala-D-gamma-Glu-L-Lys-D-Ala-D-Ala)-diphospho-undecaprenol (R05629, EC 2.7.8.13). Catalysed by phospho-N-acetylmuramoyl-pentapeptide-transferase: mraY.
- MurAc(oyl-L-Ala-D-gamma-Glu-L-Lys-D-Ala-D-Ala)-diphospho-undecaprenol <=> Undecaprenyl-diphospho-N-acetylmuramoyl-(N-acetylglucosamine)-L-alanyl-gamma-D-glutamyl-L-lysyl-D-alanyl-D-alanine. MurAc(oyl-L-Ala-D-gamma-Glu-L-Lys-D-Ala-D-Ala)-diphospho-undecaprenol + UDP-N-acetyl-alpha-D-glucosamine <=> Undecaprenyl-diphospho-N-acetylmuramoyl-(N-acetylglucosamine)-L-alanyl-gamma-D-glutamyl-L-lysyl-D-alanyl-D-alanine + UDP (R05662, EC 2.4.1.227). Catalysed by UDP-N-acetylglucosamine--N-acetylmuramyl-(pentapeptide) pyrophosphoryl-undecaprenol N-acetylglucosamine transferase: murG.
- Undecaprenyl-diphospho-N-acetylmuramoyl-(N-acetylglucosamine)-L-alanyl-gamma-D-glutamyl-L-lysyl-D-alanyl-D-alanine <=> Undecaprenyl-diphospho-N-acetylmuramoyl-(N-acetylglucosamine)-L-alanyl-D-isoglutaminyl-L-lysyl-D-alanyl-D-alanine. ATP + Undecaprenyl-diphospho-N-acetylmuramoyl-(N-acetylglucosamine)-L-alanyl-gamma-D-glutamyl-L-lysyl-D-alanyl-D-alanine + Ammonia <=> ADP + Orthophosphate + Undecaprenyl-diphospho-N-acetylmuramoyl-(N-acetylglucosamine)-L-alanyl-D-isoglutaminyl-L-lysyl-D-alanyl-D-alanine (R05030, EC 6.3.5.13). Catalysed by lipid II isoglutaminyl synthase (glutamine-hydrolysing): RMN56_20880; lipid II isoglutaminyl synthase (glutamine-hydrolysing): RMN56_20885.
- XTP <=> Xanthosine 5'-phosphate. XTP + H2O <=> Xanthosine 5'-phosphate + Diphosphate (R02720, EC 3.6.1.66). Catalysed by XTP/dITP diphosphohydrolase: rdgB.
- 5-Hydroxyindoleacetaldehyde <=> Serotonin. Serotonin + H2O + Oxygen <=> 5-Hydroxyindoleacetaldehyde + Ammonia + Hydrogen peroxide (R02908, EC 1.4.3.4). Catalysed by monoamine oxidase: RMN56_23860.
- Pantetheine <=> Pantetheine 4'-phosphate. ATP + Pantetheine <=> ADP + Pantetheine 4'-phosphate (R02971, EC 2.7.1.33). Catalysed by type III pantothenate kinase: RMN56_13435.
- UDP-N-acetylmuramoyl-L-alanine <=> UDP-N-acetylmuramate. ATP + UDP-N-acetylmuramate + L-Alanine <=> ADP + Orthophosphate + UDP-N-acetylmuramoyl-L-alanine (R03193, EC 6.3.2.8). Catalysed by UDP-N-acetylmuramate--alanine ligase: murC (RMN56_20935).
- O-Acetyl-L-homoserine <=> L-Cystathionine. O-Acetyl-L-homoserine + L-Cysteine <=> L-Cystathionine + Acetate (R03217, EC 2.5.1.48). Catalysed by cystathionine gamma-synthase: RMN56_07020.
- 4-Trimethylammoniobutanal <=> 4-Trimethylammoniobutanoate. 4-Trimethylammoniobutanal + NAD+ + H2O <=> 4-Trimethylammoniobutanoate + NADH + H+ (R03283, EC 1.2.1.3). Catalysed by aldehyde dehydrogenase (NAD+): RMN56_00665, RMN56_07640.
- 2-Carboxy-2,5-dihydro-5-oxofuran-2-acetate <=> 2-Oxo-2,3-dihydrofuran-5-acetate. 2-Carboxy-2,5-dihydro-5-oxofuran-2-acetate <=> 2-Oxo-2,3-dihydrofuran-5-acetate + CO2 (R03470, EC 4.1.1.44). Catalysed by 4-carboxymuconolactone decarboxylase: RMN56_18815, RMN56_31390.
- 2',3'-Cyclic AMP <=> 3'-AMP. 2',3'-Cyclic AMP + H2O <=> 3'-AMP (R03537, EC 3.1.4.16). Catalysed by 2',3'-cyclic-nucleotide 2'-phosphodiesterase / 3'-nucleotidase: RMN56_26505.
- 3'-AMP <=> Adenosine. 3'-AMP + H2O <=> Adenosine + Orthophosphate (R01562, EC 3.1.3.6). Catalysed by 2',3'-cyclic-nucleotide 2'-phosphodiesterase / 3'-nucleotidase: RMN56_26505.
- 2',3'-Cyclic UMP <=> 3'-UMP. 2',3'-Cyclic UMP + H2O <=> 3'-UMP (R03538, EC 3.1.4.16). Catalysed by 2',3'-cyclic-nucleotide 2'-phosphodiesterase / 3'-nucleotidase: RMN56_26505.
- 3'-UMP <=> Uridine. 3'-UMP + H2O <=> Uridine + Orthophosphate (R01877, EC 3.1.3.6). Catalysed by 2',3'-cyclic-nucleotide 2'-phosphodiesterase / 3'-nucleotidase: RMN56_26505.
- Carbamate <=> Carbamoyl phosphate. ATP + Carbamate <=> ADP + Carbamoyl phosphate (R01395, EC 6.3.5.5). Catalysed by carbamoyl-phosphate synthase large subunit: carB; carbamoyl-phosphate synthase small subunit: carA.
- D-Allose 6-phosphate <=> D-Allulose 6-phosphate (R09030, EC 5.3.1.6). Catalysed by ribose 5-phosphate isomerase B: RMN56_18060.
- L-Selenocysteine <=> L-Alanine + Hydrogen selenide. L-Selenocysteine + Reduced acceptor <=> Hydrogen selenide + L-Alanine + Acceptor (R03599, EC 4.4.1.16). Catalysed by cysteine desulfurase / selenocysteine lyase: RMN56_21750.
- Hydrogen selenide <=> Selenophosphoric acid. ATP + Hydrogen selenide + H2O <=> AMP + Selenophosphoric acid + Orthophosphate (R03595, EC 2.7.9.3). Catalysed by selenide, water dikinase: selD (RMN56_03655).
- Selenophosphoric acid <=> L-Selenocysteinyl-tRNA(Sec). L-Seryl-tRNA(Sec) + Selenophosphoric acid <=> L-Selenocysteinyl-tRNA(Sec) + Orthophosphate (R08219, EC 2.9.1.1). Catalysed by L-seryl-tRNA(Ser) seleniumtransferase: selA (RMN56_26555).
- 2-Dehydro-3-deoxy-L-fuconate <=> L-Fuconate. L-Fuconate <=> 2-Dehydro-3-deoxy-L-fuconate + H2O (R03688, EC 4.2.1.68). Catalysed by L-fuconate dehydratase: RMN56_24000.
- Aminoacetone <=> Methylglyoxal. Aminoacetone + H2O + Oxygen <=> Methylglyoxal + Ammonia + Hydrogen peroxide (R02529, EC 1.4.3.4). Catalysed by monoamine oxidase: RMN56_23860.
- Phylloquinone <=> Phylloquinol. Phylloquinone + NADH + H+ <=> Phylloquinol + NAD+ (R03816, EC 1.6.5.2). Catalysed by NAD(P)H dehydrogenase (quinone): wrbA; NAD(P)H dehydrogenase (quinone): RMN56_08480.
- Glutaminyl-tRNA <=> L-Glutamyl-tRNA(Gln). Glutaminyl-tRNA + L-Glutamate + Orthophosphate + ADP <=> L-Glutamyl-tRNA(Gln) + L-Glutamine + ATP + H2O (R03905, EC 6.3.5.7). Catalysed by aspartyl-tRNA(Asn)/glutamyl-tRNA(Gln) amidotransferase subunit A: gatA (RMN56_05075); aspartyl-tRNA(Asn)/glutamyl-tRNA(Gln) amidotransferase subunit B: gatB (RMN56_05070); aspartyl-tRNA(Asn)/glutamyl-tRNA(Gln) amidotransferase subunit C: gatC (RMN56_05080).
- 2',3'-Cyclic CMP <=> 3'-CMP. 2',3'-Cyclic CMP + H2O <=> 3'-CMP (R03929, EC 3.1.4.16). Catalysed by 2',3'-cyclic-nucleotide 2'-phosphodiesterase / 3'-nucleotidase: RMN56_26505.
- 3'-CMP <=> Cytidine. 3'-CMP + H2O <=> Cytidine + Orthophosphate (R02370, EC 3.1.3.6). Catalysed by 2',3'-cyclic-nucleotide 2'-phosphodiesterase / 3'-nucleotidase: RMN56_26505.
- 3-Hydroxyisovaleryl-CoA <=> 3-Methylcrotonyl-CoA. 3-Hydroxyisovaleryl-CoA <=> 3-Methylcrotonyl-CoA + H2O (R04137, EC 4.2.1.17). Catalysed by enoyl-CoA hydratase: RMN56_05165.
- Globoside <=> alpha-D-Galactosyl-(1->4)-beta-D-galactosyl-(1->4)-beta-D-glucosyl-(1<->1)-ceramide. alpha-D-Galactosyl-(1->4)-beta-D-galactosyl-(1->4)-beta-D-glucosyl-(1<->1)-ceramide + N-Acetyl-D-galactosamine <=> Globoside + H2O (R04184, EC 3.2.1.52). Catalysed by hexosaminidase: RMN56_18725.
- alpha-D-Galactosyl-(1->4)-beta-D-galactosyl-(1->4)-beta-D-glucosyl-(1<->1)-ceramide <=> Lactosylceramide. alpha-D-Galactosyl-(1->4)-beta-D-galactosyl-(1->4)-beta-D-glucosyl-(1<->1)-ceramide + H2O <=> D-Galactose + Lactosylceramide (R03618, EC 3.2.1.22). Catalysed by alpha-galactosidase: RMN56_02705.
- (2S,3S)-3-Hydroxy-2-methylbutanoyl-CoA <=> 2-Methylbut-2-enoyl-CoA. (2S,3S)-3-Hydroxy-2-methylbutanoyl-CoA <=> 2-Methylbut-2-enoyl-CoA + H2O (R04204, EC 4.2.1.17). Catalysed by enoyl-CoA hydratase: RMN56_05165.
- 2-Methylbut-2-enoyl-CoA <=> (S)-2-Methylbutanoyl-CoA. (S)-2-Methylbutanoyl-CoA + Acceptor <=> 2-Methylbut-2-enoyl-CoA + Reduced acceptor (R03172, EC 1.3.8.5, 1.3.8.7). Catalysed by acyl-CoA dehydrogenase: RMN56_00675, RMN56_02985, RMN56_13135, RMN56_19185, RMN56_23780, RMN56_25585; short-chain 2-methylacyl-CoA dehydrogenase: RMN56_11365.
- O-1-Alk-1-enyl-2-acyl-sn-glycero-3-phosphoethanolamine <=> 1-Alkenyl-2-acylglycerol. O-1-Alk-1-enyl-2-acyl-sn-glycero-3-phosphoethanolamine + H2O <=> 1-Alkenyl-2-acylglycerol + Ethanolamine phosphate (R07381, EC 3.1.4.3). Catalysed by phospholipase C: RMN56_02010.
- N-Acetyl-D-galactosaminyl-(N-acetylneuraminyl)-D-galactosyl-D-glucosylceramide <=> GM3. N-Acetyl-D-galactosaminyl-(N-acetylneuraminyl)-D-galactosyl-D-glucosylceramide + H2O <=> GM3 + N-Acetyl-D-galactosamine (R04586, EC 3.2.1.52). Catalysed by hexosaminidase: RMN56_18725.
- GM3 <=> Lactosylceramide. Lactosylceramide + N-Acetylneuraminate <=> GM3 + H2O (R03491, EC 3.2.1.18). Catalysed by sialidase-1: RMN56_29375, RMN56_29435, RMN56_29450.
- 3-(3-Hydroxyphenyl)propanoic acid <=> 3-(2,3-Dihydroxyphenyl)propanoate. 3-(3-Hydroxyphenyl)propanoic acid + Oxygen + NADH + H+ <=> 3-(2,3-Dihydroxyphenyl)propanoate + H2O + NAD+ (R06786, EC 1.14.13.127). Catalysed by 3-(3-hydroxy-phenyl)propionate hydroxylase: RMN56_23145.
- Phenylpropanoate <=> cis-3-(Carboxy-ethyl)-3,5-cyclo-hexadiene-1,2-diol. Phenylpropanoate + Oxygen + NADH + H+ <=> cis-3-(Carboxy-ethyl)-3,5-cyclo-hexadiene-1,2-diol + NAD+ (R06782, EC 1.14.12.19). Catalysed by 3-phenylpropionate/trans-cinnamate dioxygenase ferredoxin reductase component: RMN56_27970; 3-phenylpropionate/trans-cinnamate dioxygenase ferredoxin component: RMN56_21740.
- 5-Hydroxyindoleacetaldehyde <=> 5-Hydroxyindoleacetate. 5-Hydroxyindoleacetaldehyde + NAD+ + H2O <=> 5-Hydroxyindoleacetate + H+ + NADH (R04903, EC 1.2.1.3). Catalysed by aldehyde dehydrogenase (NAD+): RMN56_00665, RMN56_07640.
- 5-Hydroxykynurenamine <=> 4,6-Dihydroxyquinoline. 5-Hydroxykynurenamine + H2O + Oxygen <=> 4,6-Dihydroxyquinoline + Ammonia + Hydrogen peroxide + H2O (R04908, EC 1.4.3.4). Catalysed by monoamine oxidase: RMN56_23860.
- Se-Methyl-L-selenocysteine <=> Methaneselenol. Se-Methyl-L-selenocysteine + H2O <=> Pyruvate + Ammonia + Methaneselenol (R09366, EC 4.4.1.1). Catalysed by cystathionine gamma-lyase: RMN56_02125, RMN56_04765.
- L-Selenocysteine <=> L-Selenocystathionine. O-Phosphorylhomoserine + L-Selenocysteine <=> L-Selenocystathionine + Orthophosphate (R04944, EC 2.5.1.48). Catalysed by cystathionine gamma-synthase: RMN56_07020.
- L-Selenocystathionine <=> Selenohomocysteine. L-Selenocystathionine + H2O <=> Selenohomocysteine + Ammonia + Pyruvate (R04941, EC 4.4.1.13). Catalysed by cysteine-S-conjugate beta-lyase: RMN56_25580.
- Selenohomocysteine <=> L-Selenomethionine. Selenohomocysteine + 5-Methyltetrahydropteroyltri-L-glutamate <=> L-Selenomethionine + Tetrahydropteroyltri-L-glutamate (R09365, EC 2.1.1.13). Catalysed by 5-methyltetrahydrofolate--homocysteine methyltransferase: metH.
- L-Selenomethionine <=> Methaneselenol. L-Selenomethionine + H2O <=> Methaneselenol + Ammonia + 2-Oxobutanoate (R04770, EC 4.4.1.1, 4.4.1.11). Catalysed by cystathionine gamma-lyase: RMN56_02125, RMN56_04765; methionine-gamma-lyase: RMN56_21345.
- L-Selenomethionine <=> Selenomethionyl-tRNA(Met). ATP + L-Selenomethionine + tRNA(Met) <=> AMP + Diphosphate + Selenomethionyl-tRNA(Met) (R04773, EC 6.1.1.10). Catalysed by methionyl-tRNA synthetase: metG (RMN56_07980).
- L-Selenocysteine <=> L-Selenocystathionine. O-Succinyl-L-homoserine + L-Selenocysteine <=> L-Selenocystathionine + Succinate (R04946, EC 2.5.1.48). Catalysed by cystathionine gamma-synthase: RMN56_07020.
- GA2 <=> Lactosylceramide. GA2 + H2O <=> Lactosylceramide + N-Acetyl-D-galactosamine (R03492, EC 3.2.1.52). Catalysed by hexosaminidase: RMN56_18725.
- 2',3'-Cyclic GMP <=> Guanosine 3'-phosphate. 2',3'-Cyclic GMP + H2O <=> Guanosine 3'-phosphate (R05135, EC 3.1.4.16). Catalysed by 2',3'-cyclic-nucleotide 2'-phosphodiesterase / 3'-nucleotidase: RMN56_26505.
- Guanosine 3'-phosphate <=> Guanosine. Guanosine 3'-phosphate + H2O <=> Guanosine + Orthophosphate (R02148, EC 3.1.3.6). Catalysed by 2',3'-cyclic-nucleotide 2'-phosphodiesterase / 3'-nucleotidase: RMN56_26505.
- trans-3-Chloroacrylic acid <=> trans-3-Chloroallyl aldehyde. trans-3-Chloroallyl aldehyde + H2O <=> trans-3-Chloroacrylic acid + 2 H+ (R05237, EC 1.2.1.3). Catalysed by aldehyde dehydrogenase (NAD+): RMN56_00665, RMN56_07640.
- trans-3-Chloroallyl aldehyde <=> trans-3-Chloro-2-propene-1-ol. trans-3-Chloro-2-propene-1-ol + NAD+ <=> trans-3-Chloroallyl aldehyde + NADH + H+ (R05233, EC 1.1.1.1). Catalysed by S-(hydroxymethyl)glutathione dehydrogenase / alcohol dehydrogenase: RMN56_00660.
- trans-3-Chloro-2-propene-1-ol <=> trans-1,3-Dichloropropene. trans-1,3-Dichloropropene + H2O <=> trans-3-Chloro-2-propene-1-ol + Hydrochloric acid (R05367, EC 3.8.1.5). Catalysed by haloalkane dehalogenase: RMN56_31180.
- cis-3-Chloroacrylic acid <=> cis-3-Chloroallyl aldehyde. cis-3-Chloroallyl aldehyde + H2O <=> cis-3-Chloroacrylic acid + 2 H+ (R05238, EC 1.2.1.3). Catalysed by aldehyde dehydrogenase (NAD+): RMN56_00665, RMN56_07640.
- cis-3-Chloroallyl aldehyde <=> cis-3-Chloro-2-propene-1-ol. cis-3-Chloro-2-propene-1-ol + NAD+ <=> cis-3-Chloroallyl aldehyde + NADH + H+ (R05234, EC 1.1.1.1). Catalysed by S-(hydroxymethyl)glutathione dehydrogenase / alcohol dehydrogenase: RMN56_00660.
- cis-3-Chloro-2-propene-1-ol <=> cis-1,3-Dichloropropene. cis-1,3-Dichloropropene + H2O <=> cis-3-Chloro-2-propene-1-ol + Hydrochloric acid (R05368, EC 3.8.1.5). Catalysed by haloalkane dehalogenase: RMN56_31180.
- Chloroacetic acid <=> Chloroacetaldehyde. Chloroacetaldehyde + NAD+ + H2O <=> Chloroacetic acid + NADH + H+ (R05286, EC 1.2.1.3). Catalysed by aldehyde dehydrogenase (NAD+): RMN56_00665, RMN56_07640.
- 2-Chloroethanol <=> 1,2-Dichloroethane. 1,2-Dichloroethane + H2O <=> 2-Chloroethanol + Hydrochloric acid (R05284, EC 3.8.1.5). Catalysed by haloalkane dehalogenase: RMN56_31180.
- Chloroacetic acid <=> Glycolate. Chloroacetic acid + H2O <=> Glycolate + Hydrochloric acid (R05287, EC 3.8.1.3). Catalysed by haloacetate dehalogenase: RMN56_01865, RMN56_06205, RMN56_31755.
- cis-2-Chloro-4-carboxymethylenebut-2-en-1,4-olide <=> 2-Chloromaleylacetate. cis-2-Chloro-4-carboxymethylenebut-2-en-1,4-olide + H2O <=> 2-Chloromaleylacetate (R05511, EC 3.1.1.45). Catalysed by carboxymethylenebutenolidase: RMN56_07170, RMN56_25750.
- Cobalt-precorrin 3 <=> Cobalt-precorrin 4. Cobalt-precorrin 3 + S-Adenosyl-L-methionine <=> Cobalt-precorrin 4 + S-Adenosyl-L-homocysteine (R05809, EC 2.1.1.131). Catalysed by cobalt-precorrin 5A hydrolase / cobalt-factor III methyltransferase / precorrin-3B C17-methyltransferase: cobJ.
- L-Allothreonine <=> Glycine. L-Allothreonine <=> Glycine + Acetaldehyde (R06171, EC 4.1.2.48). Catalysed by threonine aldolase: RMN56_20520.
- (R,R)-Tartaric acid <=> 2-Hydroxy-3-oxosuccinate. (R,R)-Tartaric acid + NAD+ <=> 2-Hydroxy-3-oxosuccinate + NADH + H+ (R06180, EC 1.1.1.93). Catalysed by tartrate dehydrogenase/decarboxylase / D-malate dehydrogenase: RMN56_28315.
- 3-Fluoro-cis,cis-muconate <=> 4-Fluoromuconolactone (R08116, EC 5.5.1.1). Catalysed by muconate cycloisomerase: RMN56_30350.
- 4-Fluoromuconolactone <=> 2-Maleylacetate. 4-Fluoromuconolactone + H2O <=> 2-Maleylacetate + Hydrofluoric acid (R08121, EC 3.1.1.45). Catalysed by carboxymethylenebutenolidase: RMN56_07170, RMN56_25750.
- 1D-chiro-Inositol <=> 1-Keto-D-chiro-inositol. 1D-chiro-Inositol + NAD+ <=> 1-Keto-D-chiro-inositol + NADH + H+ (R09951, EC 1.1.1.369). Catalysed by myo-inositol 2-dehydrogenase / D-chiro-inositol 1-dehydrogenase: RMN56_31700.
- Linamarin <=> Acetone cyanohydrin. Linamarin + H2O <=> Acetone cyanohydrin + beta-D-Glucose (R10040, EC 3.2.1.21). Catalysed by beta-glucosidase: RMN56_25170; beta-glucosidase: RMN56_02995, RMN56_19390, RMN56_22505, RMN56_27505, RMN56_29845.
- (S)-2-Aminobutanoate <=> 2-Oxobutanoate. (S)-2-Aminobutanoate + 2-Oxoglutarate <=> 2-Oxobutanoate + L-Glutamate (R10991, EC 2.6.1.42). Catalysed by branched-chain amino acid aminotransferase: RMN56_04940.
- (S)-2-Aminobutanoate <=> gamma-L-Glutamyl-L-2-aminobutyrate. ATP + L-Glutamate + (S)-2-Aminobutanoate <=> ADP + Orthophosphate + gamma-L-Glutamyl-L-2-aminobutyrate (R10993, EC 6.3.2.2). Catalysed by glutamate---cysteine ligase: egtA.
- Acyl-[acyl-carrier protein] <=> Acyl phosphate. Acyl-[acyl-carrier protein] + Orthophosphate <=> Acyl phosphate + Acyl-carrier protein (R12240, EC 2.3.1.274). Catalysed by phosphate acyltransferase: RMN56_04655.
- UDP-N-acetylmuramoyl-L-alanine <=> UDP-N-acetyl-alpha-D-muramoyl-L-alanyl-L-glutamate. ATP + UDP-N-acetylmuramoyl-L-alanine + L-Glutamate <=> ADP + Orthophosphate + UDP-N-acetyl-alpha-D-muramoyl-L-alanyl-L-glutamate (R12272, EC 6.3.2.53). Catalysed by UDP-N-acetylmuramoyl-L-alanine---L-glutamate ligase: murD (RMN56_22240).
- UDP-N-acetyl-alpha-D-muramoyl-L-alanyl-L-glutamate <=> UDP-N-acetylmuramoyl-L-alanyl-D-glutamate. ATP + UDP-N-acetyl-alpha-D-muramoyl-L-alanyl-L-glutamate + H2O <=> AMP + Diphosphate + UDP-N-acetylmuramoyl-L-alanyl-D-glutamate (R12271, EC 5.1.1.23). Catalysed by UDP-N-acetyl-alpha-D-muramoyl-L-alanyl-L-glutamate epimerase: RMN56_22235.
- Bilirubin <=> Biliverdin. Bilirubin + Oxidised coenzyme F420-(gamma-Glu)n <=> Biliverdin + Reduced coenzyme F420-(gamma-Glu)n (R12481, EC 1.3.98.-). Catalysed by F420H(2)-dependent biliverdin reductase: RMN56_08835.
- Daidzin <=> Daidzein. Daidzin + H2O <=> Daidzein + beta-D-Glucose (R13051, EC 3.2.1.21). Catalysed by beta-glucosidase: RMN56_25170; beta-glucosidase: RMN56_02995, RMN56_19390, RMN56_22505, RMN56_27505, RMN56_29845.
- Acyl-[acyl-carrier protein] + Malonyl-[acyl-carrier protein] <=> 3-Oxoacyl-[acyl-carrier protein] + CO2 + Acyl-carrier protein (R02768, EC 2.3.1.179). Catalysed by 3-oxoacyl-[acyl-carrier-protein] synthase II: fabF, RMN56_24430, RMN56_24445.
- 1,3,4,6-Tetrachloro-1,4-cyclohexadiene + H2O <=> 2,4,5-Trichloro-2,5-cyclohexadiene-1-ol + Hydrochloric acid (R05369, EC 3.8.1.5). Catalysed by haloalkane dehalogenase: RMN56_31180.
- 2,4,5-Trichloro-2,5-cyclohexadiene-1-ol + H2O <=> 2,5-Dichloro-2,5-cyclohexadiene-1,4-diol + Hydrochloric acid (R05370, EC 3.8.1.5). Catalysed by haloalkane dehalogenase: RMN56_31180.

Other genes on the map:
- RMN56_07930: acyl-CoA desaturase [K00507; EC 1.14.19.1]
- atpB (RMN56_17175): F0F1 ATP synthase subunit A [K02108]
- RMN56_17185: F0F1 ATP synthase subunit B [K02109]
- RMN56_17180: F0F1 ATP synthase subunit C [K02110]
- atpA (RMN56_17195): F0F1 ATP synthase subunit alpha [K02111; EC 7.1.2.2, 7.2.2.1]
- atpD (RMN56_17205): F0F1 ATP synthase subunit beta [K02112; EC 7.1.2.2, 7.2.2.1]
- RMN56_17190: F0F1 ATP synthase subunit delta [K02113]
- RMN56_17215: F0F1 ATP synthase subunit epsilon [K02114]
- RMN56_17200: F0F1 ATP synthase subunit gamma [K02115]
- ctaD (RMN56_05560): cytochrome c oxidase subunit I [K02274; EC 7.1.1.9]
- ctaD (RMN56_27420): cytochrome c oxidase subunit I [K02274; EC 7.1.1.9]
- ctaD (RMN56_31725): cytochrome c oxidase subunit I [K02274; EC 7.1.1.9]
- coxB (RMN56_20255): cytochrome c oxidase subunit II [K02275; EC 7.1.1.9]
- coxB (RMN56_27425): cytochrome c oxidase subunit II [K02275; EC 7.1.1.9]
- RMN56_20285: heme-copper oxidase subunit III [K02276; EC 7.1.1.9]
- RMN56_27415: heme-copper oxidase subunit III [K02276; EC 7.1.1.9]
- RMN56_20905: penicillin-binding protein 2 [K03587; EC 3.4.16.4]
- RMN56_07135: NAD(P)/FAD-dependent oxidoreductase [K03885; EC 1.6.5.9]
- RMN56_29085: FAD-dependent oxidoreductase [K03885; EC 1.6.5.9]
- RMN56_29460: NAD(P)/FAD-dependent oxidoreductase [K03885; EC 1.6.5.9]
- RMN56_30090: FAD-dependent oxidoreductase [K03885; EC 1.6.5.9]
- RMN56_31960: NAD(P)/FAD-dependent oxidoreductase [K03885; EC 1.6.5.9]
- RMN56_20290: c-type cytochrome [K03889; EC 7.1.1.8]
- RMN56_27395: c-type cytochrome [K03889; EC 7.1.1.8]
- RMN56_20295: Rieske 2Fe-2S domain-containing protein [K03890; EC 7.1.1.8]
- RMN56_27390: Rieske 2Fe-2S domain-containing protein [K03890; EC 7.1.1.8]
- RMN56_13710: cytochrome bc complex cytochrome b subunit [K03891; EC 7.1.1.8]
- RMN56_20300: cytochrome b N-terminal domain-containing protein [K03891; EC 7.1.1.8]
- RMN56_27385: ubiquinol-cytochrome c reductase cytochrome b subunit [K03891; EC 7.1.1.8]
- RMN56_11260: penicillin-binding protein 2 [K05364]
- RMN56_23195: D-alanyl-D-alanine carboxypeptidase [K07258; EC 3.4.16.4]
- RMN56_24900: serine hydrolase [K07258; EC 3.4.16.4]
- RMN56_24955: D-alanyl-D-alanine carboxypeptidase [K07258; EC 3.4.16.4]
- RMN56_27715: D-alanyl-D-alanine carboxypeptidase [K07258; EC 3.4.16.4]
- dacB (RMN56_05635): D-alanyl-D-alanine carboxypeptidase/D-alanyl-D-alanine-endopeptidase [K07259; EC 3.4.16.4, 3.4.21.-]
- dacB (RMN56_13235): D-alanyl-D-alanine carboxypeptidase/D-alanyl-D-alanine-endopeptidase [K07259; EC 3.4.16.4, 3.4.21.-]
- RMN56_23565: glycosyltransferase family 39 protein [K14340; EC 2.4.1.-]
- RMN56_24640: DoxX family membrane protein [K16937; EC 1.8.5.2]
- RMN56_32325: acyl-CoA desaturase [K22769; EC 1.14.19.-]
- RMN56_32330: ferredoxin reductase [K22770]
- RMN56_15035: glucose 1-dehydrogenase [K22969; EC 1.1.1.47]
- RMN56_20260: cytochrome c oxidase subunit 4 [K27109; EC 7.1.1.9]

Modules complete in this genome:
- Valine/isoleucine biosynthesis, pyruvate => valine / 2-oxobutanoate => isoleucine (M00019)
- Riboflavin biosynthesis, plants and bacteria, GTP => riboflavin/FMN/FAD (M00125)
- C10-C20 isoprenoid biosynthesis, bacteria (M00364)
- C10-C20 isoprenoid biosynthesis, archaea (M00365)
- Histidine biosynthesis, PRPP => histidine (M00026)
- Ornithine biosynthesis, glutamate => ornithine (M00028)
- Methionine degradation (M00035)
- De novo purine biosynthesis, PRPP + glutamine => IMP (M00048)
- Adenine ribonucleotide biosynthesis, IMP => ADP,ATP (M00049)
- Guanine ribonucleotide biosynthesis, IMP => GDP,GTP (M00050)
- Pyrimidine ribonucleotide biosynthesis, UMP => UDP/UTP,CDP/CTP (M00052)
- beta-Oxidation, acyl-CoA synthesis (M00086)
- GABA biosynthesis, eukaryotes, putrescine => GABA (M00135)
- Glucuronate degradation, glucuronate => pyruvate + glyceraldehyde-3P (M00061)
- Cysteine biosynthesis, homocysteine + serine => cysteine (M00338)
- NADH:quinone oxidoreductase, prokaryotes (M00144)
- Citrate cycle, first carbon oxidation, oxaloacetate => 2-oxoglutarate (M00010)
- Citrate cycle, second carbon oxidation, 2-oxoglutarate => oxaloacetate (M00011)
- Glycolysis, core module involving three-carbon compounds (M00002)
- Gluconeogenesis, oxaloacetate => fructose-6P (M00003)
- Pentose phosphate pathway (Pentose phosphate cycle) (M00004)
- PRPP biosynthesis, ribose-5P => PRPP (M00005)
- Pentose phosphate pathway, oxidative phase, glucose-6P => ribulose-5P (M00006)
- Glycolysis (Embden-Meyerhof pathway), glucose => pyruvate (M00001)
- NAD biosynthesis, aspartate => quinolinate => NAD (M00115)
- Pantothenate biosynthesis, valine/L-aspartate => pantothenate (M00119)
- Pentose phosphate pathway, non-oxidative phase, fructose-6P => ribose-5P (M00007)
- Citrate cycle (TCA cycle, Krebs cycle) (M00009)
- Proline biosynthesis, glutamate => proline (M00015)
- Lysine biosynthesis, succinyl-DAP pathway, aspartate => lysine (M00016)
- Threonine biosynthesis, aspartate => homoserine => threonine (M00018)
- Coenzyme A biosynthesis, pantothenate => CoA (M00120)
- Biotin biosynthesis, pimeloyl-ACP/CoA => biotin (M00123)
- C5 isoprenoid biosynthesis, non-mevalonate pathway (M00096)
- Lycopene biosynthesis, geranylgeranyl-PP => lycopene (M00097)
- Cytochrome bc1 complex respiratory unit (M00151)
- Cytochrome c oxidase, prokaryotes (M00155)
- UDP-Glc biosynthesis, Glc => UDP-Glc (M00549)
- Glycine cleavage system (M00621)
- Galactose degradation, Leloir pathway, galactose => alpha-D-glucose-1P (M00632)
- UDP-Gal biosynthesis, Gal => UDP-Gal (M00554)
- Isoleucine biosynthesis, threonine => 2-oxobutanoate => isoleucine (M00570)
- F-type ATPase, prokaryotes and chloroplasts (M00157)
- Phosphate acetyltransferase-acetate kinase pathway, acetyl-CoA => acetate (M00579)
- Leucine biosynthesis, 2-oxoisovalerate => 2-oxoisocaproate (M00432)
- CAM (Crassulacean acid metabolism), dark (M00168)
- Pyruvate oxidation, pyruvate => acetyl-CoA (M00307)
- Phosphatidylethanolamine (PE) biosynthesis, PA => PS => PE (M00093)
- Arginine biosynthesis, ornithine => arginine (M00844)
- Siroheme biosynthesis, glutamyl-tRNA => siroheme (M00846)
- Glycogen biosynthesis, glucose-1P => glycogen/starch (M00854)
- Lipoic acid biosynthesis, plants and bacteria, octanoyl-ACP => dihydrolipoyl-E2/H (M00881)
- Proline degradation, proline => glutamate (M00970)
- Proline metabolism (M00972)
- Heme biosynthesis, bacteria, glutamyl-tRNA => coproporphyrin III => heme (M00926)
- Pyridoxal phosphate biosynthesis, R5P + glyceraldehyde-3P + glutamine => pyridoxal-P (M00916)
- Menaquinone biosynthesis, futalosine pathway (M00930)
- Ornithine-ammonia cycle (M00978)
- GDP-Man biosynthesis, Fru-6P => GDP-Man (M01000)

Related pathways:
- Glycolysis / Gluconeogenesis; Citrate cycle (TCA cycle); Pentose phosphate pathway; Pentose and glucuronate interconversions; Fructose and mannose metabolism; Galactose metabolism; Ascorbate and aldarate metabolism; Fatty acid biosynthesis; Fatty acid degradation; Mycolic acid biosynthesis; Ubiquinone and other terpenoid-quinone biosynthesis; Oxidative phosphorylation; Arginine biosynthesis; Purine metabolism; Pyrimidine metabolism; Alanine, aspartate and glutamate metabolism; Glycine, serine and threonine metabolism; Monobactam biosynthesis; Cysteine and methionine metabolism; Valine, leucine and isoleucine degradation; Valine, leucine and isoleucine biosynthesis; Lysine biosynthesis; Lysine degradation; Penicillin and cephalosporin biosynthesis; Arginine and proline metabolism; Carbapenem biosynthesis; Histidine metabolism; Tyrosine metabolism; Phenylalanine metabolism; Chlorocyclohexane and chlorobenzene degradation; Benzoate degradation; Fluorobenzoate degradation; Tryptophan metabolism; Phenylalanine, tyrosine and tryptophan biosynthesis; Novobiocin biosynthesis; Phenazine biosynthesis; beta-Alanine metabolism; Taurine and hypotaurine metabolism; Selenocompound metabolism; Cyanoamino acid metabolism; D-Amino acid metabolism; Glutathione metabolism; Starch and sucrose metabolism; Other glycan degradation; Other types of O-glycan biosynthesis; Mannose type O-glycan biosynthesis; Amino sugar and nucleotide sugar metabolism; Streptomycin biosynthesis; Polyketide sugar unit biosynthesis; Acarbose and validamycin biosynthesis; Lipopolysaccharide biosynthesis; O-Antigen nucleotide sugar biosynthesis; Peptidoglycan biosynthesis; Teichoic acid biosynthesis; Glycerolipid metabolism; Inositol phosphate metabolism; Glycerophospholipid metabolism; Ether lipid metabolism; alpha-Linolenic acid metabolism; Sphingolipid metabolism; Pyruvate metabolism; Dioxin degradation; Xylene degradation; Toluene degradation; Chloroalkane and chloroalkene degradation; Naphthalene degradation; Aminobenzoate degradation; Glyoxylate and dicarboxylate metabolism; Propanoate metabolism; Styrene degradation; Butanoate metabolism; C5-Branched dibasic acid metabolism; One carbon pool by folate; Methane metabolism; Carbon fixation by Calvin cycle; Other carbon fixation pathways; Thiamine metabolism; Riboflavin metabolism; Vitamin B6 metabolism; Nicotinate and nicotinamide metabolism; Pantothenate and CoA biosynthesis; Biotin metabolism; Lipoic acid metabolism; Folate biosynthesis; Porphyrin metabolism; Terpenoid backbone biosynthesis; Carotenoid biosynthesis; Pinene, camphor and geraniol degradation; Nitrogen metabolism; Sulfur metabolism; Caprolactam degradation; Degradation of flavonoids; Biosynthesis of various antibiotics; Biosynthesis of various plant secondary metabolites; Biosynthesis of unsaturated fatty acids; Biosynthesis of vancomycin group antibiotics; Biosynthesis of type II polyketide backbone; Biosynthesis of enediyne antibiotics
